Path2Models BMID000000141190: Fatty acid elongation
Organism: Methanococcus maripaludis (strain C7 / ATCC BAA-1331)
1 reaction and 1 gene.
The model assigns no subsystems; reactions are grouped by the KEGG pathway of their KEGG reaction, so a group may be only a fragment of its pathway. Arrows are two-way because the pipeline did not curate directions.

1. butanoyl-CoA:acetyl-CoA C-butanoyltransferase (MNXR343_i), EC 2.3.1.155, 2.3.1.16, 2.3.1.9
   CoA + 3-oxohexanoyl-CoA <=> acetyl-CoA(4-) + butanoyl-CoA  (intracellular)
   Genes: MmarC7_0459